One subsystem of KBase model GCF_000172635.2, a genome-scale metabolic model of Alteromonas macleodii ATCC 27126: 3 reactions and 3 genes.
The model file names no subsystems; reactions are grouped by the subsystem or pathway that their identifiers have in BiGG, VMH, KEGG or MetaCyc, so a group may be only a fragment of its pathway.

reaction | equation | compartment | EC | gene rule | PMID
6-Amino-2-oxohexanoate cyclation | 2-Oxo-6-aminocaproate -> H2O + H+ + delta1-Piperideine-2-carboxylate | cytosol | - | - | -
L-Lysine 2,3-aminomutase | L-Lysine <-> L-beta-Lysine | cytosol | 5.4.3.2 | MASE_RS02670 | -
Butanoyl-CoA:(acceptor) 2,3-oxidoreductase | NADH + H+ + Crotonyl-CoA -> NAD + Butyryl-CoA | cytosol | 1.3.1.44, 1.3.8.1 | MASE_RS10275 and MASE_RS13270 | -

Subsystem: Lysine degradation